AAA028K15Balanced (celawson87/reverseEcology): Purine conversions|pyrimidine conversions
Organism: an organism or community that the file does not name
9 reactions and 1 gene.

1. ATP:nucleoside-diphosphate phosphatransferase (rxn01678), EC 2.7.4.6
   ATP + dUDP <-> ADP + dUTP  (cytoplasm)
   Genes: AAA028K15_AnnotatedGenome.CDS.656

2. ATP:nucleoside-diphosphate phosphatransferase (rxn00117), EC 2.7.4.6
   ATP + UDP <-> ADP + UTP  (cytoplasm)
   Genes: AAA028K15_AnnotatedGenome.CDS.656

3. ATP:nucleoside-diphosphate phosphatransferase (rxn00839), EC 2.7.4.6
   ATP + dADP <-> ADP + dATP  (cytoplasm)
   Genes: AAA028K15_AnnotatedGenome.CDS.656

4. ATP:nucleoside-diphosphate phosphatransferase (rxn00409), EC 2.7.4.6
   ATP + CDP <-> ADP + CTP  (cytoplasm)
   Genes: AAA028K15_AnnotatedGenome.CDS.656

5. ATP:nucleoside-diphosphate phosphatransferase (rxn01673), EC 2.7.4.6
   ATP + dCDP <-> ADP + dCTP  (cytoplasm)
   Genes: AAA028K15_AnnotatedGenome.CDS.656

6. ATP:nucleoside-diphosphate phosphatransferase (rxn00515), EC 2.7.4.6
   ATP + IDP <-> ADP + ITP  (cytoplasm)
   Genes: AAA028K15_AnnotatedGenome.CDS.656

7. ATP:nucleoside-diphosphate phosphatransferase (rxn01512), EC 2.7.4.6
   ATP + dTDP <-> TTP + ADP  (cytoplasm)
   Genes: AAA028K15_AnnotatedGenome.CDS.656

8. ATP:nucleoside-diphosphate phosphatransferase (rxn01353), EC 2.7.4.6
   ATP + dGDP <-> ADP + dGTP  (cytoplasm)
   Genes: AAA028K15_AnnotatedGenome.CDS.656

9. ATP:nucleoside-diphosphate phosphatransferase (rxn00237), EC 2.7.4.6
   ATP + GDP <-> ADP + GTP  (cytoplasm)
   Genes: AAA028K15_AnnotatedGenome.CDS.656